One subsystem of 28141.1048 (emmamglass/ProbioticsAndWomensHealth), a genome-scale metabolic model of Cronobacter sakazakii: 22 reactions and 30 genes.
The model file names no subsystems; reactions are grouped by the subsystem or pathway that their identifiers have in BiGG, VMH, KEGG or MetaCyc, so a group may be only a fragment of its pathway.
Identifiers like hgn:E6W36_08880 are KEGG genes, often of other species, which seem to stand in for this genome's matching genes.

- 2-Oxosuccinamate + H2O ⇌ NH3 + Oxaloacetate in the cytosol. 2-Oxosuccinamate amidohydrolase (EC 3.5.1.-, 3.5.1.3), encoded by hgn:E6W36_08880 or mete:tca_01749 or csj:CSK29544_00055.
- 2-Oxoglutarate + L-Aspartate ⇌ L-Glutamate + Oxaloacetate in the cytosol. 2-oxoglutarate-glutamate aminotransferase (EC 2.6.1.1), encoded by csj:CSK29544_03722.
- 2-Oxoglutarate + L-Alanine ⇌ Pyruvate + L-Glutamate in the cytosol. ALT (EC 2.6.1.2), encoded by csj:CSK29544_02237 or lhk:LHK_02491.
- 2-Oxoglutarate + GABA ⇌ L-Glutamate + 4-Oxobutanoate in the cytosol. Gaba Transaminase (EC 2.6.1.19), encoded by csz:CSSP291_19715 or csj:CSK29544_02520.
- L-Glutamine + D-fructose-6-phosphate ⇌ L-Glutamate + D-Glucosamine phosphate in the cytosol. Glucosamine--Fructose-6-Phosphate Aminotransferase (Isomerizing) (EC 2.6.1.16), encoded by red:roselon_00100 or csj:CSK29544_00936.
- ATP + NH3 + L-Glutamate → ADP + Phosphate + L-Glutamine + H+ in the cytosol. Glutamate-Ammonia Ligase (EC 6.3.1.2), encoded by esa:ESA_04048.
- H2O + L-Glutamine → NH3 + L-Glutamate in the cytosol. GLUN (EC 3.5.1.2, 3.5.1.38, 6.3.5.4), encoded by hht:F506_08165 or csj:CSK29544_00228 or csj:CSK29544_00229 or haxi:HAALTHF_04080n or esa:ESA_01818.
- 2 H2O + NADP + 1-Pyrroline-5-carboxylate ⇌ NADPH + L-Glutamate + H+ in the cytosol. (S)-1-Pyrroline-5-Carboxylate:Nadp+ Oxidoreductase (EC 1.5.1.12), encoded by csj:CSK29544_03668.
- 2 H2O + NAD + 1-Pyrroline-5-carboxylate ⇌ NADH + L-Glutamate + H+ in the cytosol. 1-Pyrroline-5-Carboxylate Dehydrogenase (EC 1.5.1.12), encoded by csj:CSK29544_03668.
- NADP + 2 L-Glutamate ⇌ NADPH + 2-Oxoglutarate + L-Glutamine + H+ in the cytosol. GOGAT (EC 1.4.1.13), encoded by csj:CSK29544_00581 or csk:ES15_3555.
- 2-Oxoglutaramate + H2O ⇌ NH3 + 2-Oxoglutarate in the cytosol. 2-Oxoglutaramate amidohydrolase (EC 3.5.1.-, 3.5.1.111, 3.5.1.3), encoded by hgn:E6W36_08880 or mete:tca_01749 or csj:CSK29544_00055.
- H2O + NADP + L-Glutamate ⇌ NADPH + NH3 + 2-Oxoglutarate + H+ in the cytosol. Glutamate Dehydrogenase 2 (EC 1.4.1.3, 1.4.1.4), encoded by csj:CSK29544_00581 or csk:ES15_3555.
- H2O + ATP + L-Aspartate + L-Glutamine → PPi + AMP + L-Glutamate + 2 H+ + L-Asparagine in the cytosol. AS (EC 6.3.5.4), encoded by csk:ES15_2746.
- L-Asparagine + H2O → NH3 + L-Aspartate in the cytosol. ASNN (EC 3.5.1.1, 3.5.1.38), encoded by hht:F506_08165 or csj:CSK29544_03451.
- L-Aspartate ⇌ NH3 + Fumarate in the cytosol. L-Aspartate ammonia-lyase (EC 3.5.1.38, 4.3.1.1), encoded by csk:ES15_0457 or nev:NTE_00759.
- L-Argininosuccinate ⇌ L-Arginine + Fumarate in the cytosol. 2-(Nomega-L-arginino)succinate arginine-lyase (fumarate-forming) (EC 4.3.2.1), encoded by esa:ESA_03806.
- Citrulline + ATP + L-Aspartate → L-Argininosuccinate + PPi + AMP + 2 H+ in the cytosol. ARGSS (EC 6.3.4.5), encoded by csk:ES15_3724.
- H2O + O2 + L-Aspartate → NH3 + H2O2 + Oxaloacetate in the cytosol. L-ASPARTATE-OXIDASE-RXN (EC 1.4.3.16, 1.4.3.2), encoded by csj:CSK29544_01895.
- ATP + NH3 + L-Aspartate → PPi + AMP + 2 H+ + L-Asparagine in the cytosol. L-Aspartate:ammonia ligase (AMP-forming) (EC 6.3.1.1, 6.3.5.4), encoded by csk:ES15_0003.
- L-Aspartate ⇌ D-Aspartate in the cytosol. Aspartate Racemase (EC 5.1.1.13), encoded by pbra:B5S52_15750.
- 4-Oxobutanoate + H2O + NADP ⇌ Succinate + NADPH + 2 H+ in the cytosol. Succinate-Semialdehyde Dehydrogenase (Nad(P)+) (EC 1.2.1.16, 1.2.1.79), encoded by csj:CSK29544_03101 or csj:CSK29544_00604.
- H2O + NAD + 4-Oxobutanoate ⇌ NADH + Succinate + 2 H+ in the cytosol. Succinate-semialdehyde dehydrogenase (EC 1.2.1.16, 1.2.1.24), encoded by csj:CSK29544_03101 or csj:CSK29544_00604.

Genes: csj:CSK29544_02237, lhk:LHK_02491, csj:CSK29544_03101, csj:CSK29544_00604, hgn:E6W36_08880, mete:tca_01749, csj:CSK29544_00055, csz:CSSP291_19715, csj:CSK29544_02520, hht:F506_08165, csj:CSK29544_03451, csj:CSK29544_00228, csj:CSK29544_00229, haxi:HAALTHF_04080n, esa:ESA_01818, red:roselon_00100, csj:CSK29544_00936, csk:ES15_0457, nev:NTE_00759, csk:ES15_2746, csk:ES15_3724, esa:ESA_04048, csj:CSK29544_03722, csj:CSK29544_01895, csj:CSK29544_03668, csj:CSK29544_00581, csk:ES15_3555, esa:ESA_03806, csk:ES15_0003, pbra:B5S52_15750

Subsystem: Alanine, aspartate and glutamate metabolism